iJL197 (jclachance/iJL208): Amino acid salvage
Organism: an organism or community that the file does not name
17 reactions and 7 genes.

1. aminopeptidase (AMPEP1)
   L-alanyl-L-aspartate + H2O <=> L-Alanine + L-Aspartate  (cytosol)
   Genes: Mfl056 or (pepA [Mfl070] and pepA [Mfl071] and pepA [Mfl072]) or map [Mfl145] or Mfl241 or Mfl379

2. aminopeptidase (AMPEP12)
   H2O + met-L-ala-L <=> L-Alanine + L-Methionine  (cytosol)
   Genes: Mfl056 or (pepA [Mfl070] and pepA [Mfl071] and pepA [Mfl072]) or map [Mfl145] or Mfl241 or Mfl379

3. aminopeptidase (AMPEP2)
   ala-L-gln-L + H2O <=> L-Alanine + L-Glutamine  (cytosol)
   Genes: Mfl056 or (pepA [Mfl070] and pepA [Mfl071] and pepA [Mfl072]) or map [Mfl145] or Mfl241 or Mfl379

4. aminopeptidase (AMPEP3)
   ala-L-glu-L + H2O <=> L-Alanine + L-Glutamate  (cytosol)
   Genes: Mfl056 or (pepA [Mfl070] and pepA [Mfl071] and pepA [Mfl072]) or map [Mfl145] or Mfl241 or Mfl379

5. aminopeptidase (AMPEP4)
   L-alanylglycine + H2O <=> L-Alanine + Glycine  (cytosol)
   Genes: Mfl056 or (pepA [Mfl070] and pepA [Mfl071] and pepA [Mfl072]) or map [Mfl145] or Mfl241 or Mfl379

6. aminopeptidase (AMPEP5)
   Alanylhistidine + H2O <=> L-Alanine + L-Histidine  (cytosol)
   Genes: Mfl056 or (pepA [Mfl070] and pepA [Mfl071] and pepA [Mfl072]) or map [Mfl145] or Mfl241 or Mfl379

7. aminopeptidase (AMPEP6)
   N-L-Alanyl-L-leucine + H2O <=> L-Alanine + L-Leucine  (cytosol)
   Genes: Mfl056 or (pepA [Mfl070] and pepA [Mfl071] and pepA [Mfl072]) or map [Mfl145] or Mfl241 or Mfl379

8. aminopeptidase (AMPEP7)
   N-L-alanyl-L-threonine + H2O <=> L-Alanine + L-Threonine  (cytosol)
   Genes: Mfl056 or (pepA [Mfl070] and pepA [Mfl071] and pepA [Mfl072]) or map [Mfl145] or Mfl241 or Mfl379

9. aminopeptidase (AMPEP10)
   glycyl-L-glutamic acid + H2O <=> L-Glutamate + Glycine  (cytosol)
   Genes: Mfl056 or (pepA [Mfl070] and pepA [Mfl071] and pepA [Mfl072]) or map [Mfl145] or Mfl241 or Mfl379

10. aminopeptidase (AMPEP11)
   N-Glycyl-L-methionine + H2O <=> Glycine + L-Methionine  (cytosol)
   Genes: Mfl056 or (pepA [Mfl070] and pepA [Mfl071] and pepA [Mfl072]) or map [Mfl145] or Mfl241 or Mfl379

11. aminopeptidase (AMPEP13)
   N-glycyl-L-aspartic acid + H2O <=> L-Aspartate + Glycine  (cytosol)
   Genes: Mfl056 or (pepA [Mfl070] and pepA [Mfl071] and pepA [Mfl072]) or map [Mfl145] or Mfl241 or Mfl379

12. aminopeptidase (AMPEP14)
   L-Proline, 1-glycyl- + H2O <=> Glycine + L-Proline  (cytosol)
   Genes: Mfl056 or (pepA [Mfl070] and pepA [Mfl071] and pepA [Mfl072]) or map [Mfl145] or Mfl241 or Mfl379

13. aminopeptidase (AMPEP8)
   glycyl-L-asparagine + H2O <=> L-Asparagine + Glycine  (cytosol)
   Genes: Mfl056 or (pepA [Mfl070] and pepA [Mfl071] and pepA [Mfl072]) or map [Mfl145] or Mfl241 or Mfl379

14. aminopeptidase (AMPEP9)
   L-Glycylglutamine + H2O <=> L-Glutamine + Glycine  (cytosol)
   Genes: Mfl056 or (pepA [Mfl070] and pepA [Mfl071] and pepA [Mfl072]) or map [Mfl145] or Mfl241 or Mfl379

15. glycine hydroxymethyltransferase, reversible (GHMT2r), EC 2.1.2.1
   L-Serine + 5,6,7,8-Tetrahydrofolate <=> Glycine + H2O + 5,10-Methylenetetrahydrofolate  (cytosol)
   Genes: glyA [Mfl106]

16. membrane alanyl aminopeptidase (TRIA)
   Cys-Gly + H2O <=> L-Cysteine + Glycine  (cytosol)

17. pyrroline-5-carboxylate reductase (P5CR), EC 1.5.1.2
   1-Pyrroline-5-carboxylate + 2 H+ + Nicotinamide adenine dinucleotide phosphate - reduced => Nicotinamide adenine dinucleotide phosphate + L-Proline  (cytosol)
   Genes: Mfl045

Genes: Mfl056, pepA, map, Mfl241, Mfl379, glyA, Mfl045